Blood group synthesis in Homo sapiens
Subsystem of 121114_Recon2betaRecon (opencobra/cobratoolbox), a genome-scale metabolic model of Homo sapiens. It holds 46 reactions and 11 genes.

- galactosyl glucosyl ceramide + UDP-N-acetyl-alpha-D-glucosamine(2-) → H+ + UDP(3-) + N-acetyl-beta-D-glucosaminyl-(1->3)-beta-D-galactosyl-(1->4)-beta-D-glucosylceramide in the Golgi apparatus. UDP-GlcNAc:betaGal beta-1,3-N-acetylglucosaminyltransferase 5, encoded by B3GNT5.
- UDP-D-galactose(2-) + N-acetyl-beta-D-glucosaminyl-(1->3)-beta-D-galactosyl-(1->4)-beta-D-glucosylceramide → H+ + UDP(3-) + Lc4Cer in the Golgi apparatus. Beta galactosyltransferase (EC 2.4.1.86), no gene assigned. general reaction - no gene association get NJ
- Lc4Cer + GDP-L-fucose(2-) → H+ + Type IH glycolipid + GDP(3-) in the Golgi apparatus. Galactoside 2-alpha-L-fucosyltransferase 1 (EC 2.4.1.69), encoded by FUT1. PMID 2118655.
- Type IH glycolipid + UDP-N-acetyl-D-galactosamine(2-) → H+ + UDP(3-) + Type IA glycolipid in the Golgi apparatus. ABO blood group (transferase A, alpha 1-3-N-acetylgalactosaminyltransferase; transferase B, alpha 1-3-galactosyltransferase), encoded by ABO. PMID 11421346, 12198488, 2121736.
- Type IA glycolipid + GDP-L-fucose(2-) → H+ + GDP(3-) + (Gal)2 (GalNAc)1 (Glc)1 (GlcNAc)1 (LFuc)2 (Cer)1 in the Golgi apparatus. fucosyltransferase 3 (galactoside 3(4)-L-fucosyltransferase, Lewis blood group included) 1 (EC 2.4.1.65), encoded by FUT3. PMID 12424536, 12493760, 1977660.
- UDP-D-galactose(2-) + Type IH glycolipid → H+ + UDP(3-) + Type IB glycolipid in the Golgi apparatus. ABO blood group (transferase A, alpha 1-3-N-acetylgalactosaminyltransferase; transferase B, alpha 1-3-galactosyltransferase), encoded by ABO. PMID 11421346, 12198488, 2121736.
- Type IB glycolipid + GDP-L-fucose(2-) → H+ + GDP(3-) + (Gal)3 (Glc)1 (GlcNAc)1 (LFuc)2 (Cer)1 in the Golgi apparatus. fucosyltransferase 3 (galactoside 3(4)-L-fucosyltransferase, Lewis blood group included) 1 (EC 2.4.1.65), encoded by FUT3. PMID 12424536, 12493760, 1977660.
- Type IH glycolipid + GDP-L-fucose(2-) → H+ + GDP(3-) + Leb glycolipid in the Golgi apparatus. fucosyltransferase 3 (galactoside 3(4)-L-fucosyltransferase, Lewis blood group included) 1 (EC 2.4.1.65), encoded by FUT3. PMID 12424536, 12493760, 1977660.
- Lc4Cer + GDP-L-fucose(2-) → H+ + GDP(3-) + Lea glycolipid in the Golgi apparatus. fucosyltransferase 3 (galactoside 3(4)-L-fucosyltransferase, Lewis blood group included) 1 (EC 2.4.1.65), encoded by FUT3. PMID 12424536, 12493760, 1977660.
- Lc4Cer + CMP-N-acetyl-beta-neuraminate(2-) → H+ + CMP(2-) + (Gal)3 (Glc)1 (GlcNAc)1 (Cer)1 in the Golgi apparatus. ST3 beta-galactoside alpha-2,3-sialyltransferase 3 (EC 2.4.99.6), encoded by (ST3GAL3) or (ST3GAL3) or (ST3GAL3) or (ST3GAL3) or (ST3GAL3) or (ST3GAL3) or (ST3GAL3) or (ST3GAL3) or (ST3GAL3) or (ST3GAL3) or (ST3GAL3). PMID 8333853.
- GDP-L-fucose(2-) + (Gal)3 (Glc)1 (GlcNAc)1 (Cer)1 → H+ + GDP(3-) + IV3-a-Neu5Ac,III4-a-Fuc-Lc4Cer in the Golgi apparatus. fucosyltransferase 3 (galactoside 3(4)-L-fucosyltransferase, Lewis blood group included) 1 (EC 2.4.1.65), encoded by FUT3. PMID 12424536, 12493760, 1977660.
- UDP-D-galactose(2-) + N-acetyl-beta-D-glucosaminyl-(1->3)-beta-D-galactosyl-(1->4)-beta-D-glucosylceramide → H+ + UDP(3-) + Lactoneotetraosylceramide in the Golgi apparatus. UDP-GlcNAc:betaGal beta-1,3-N-acetylglucosaminyltransferase 3, Golgi apparatus, encoded by B3GNT3. PMID 10072769.
- UDP-N-acetyl-alpha-D-glucosamine(2-) + Lactoneotetraosylceramide → H+ + UDP(3-) + nLc5Cer in the Golgi apparatus. UDP-GlcNAc:betaGal beta-1,3-N-acetylglucosaminyltransferase 1, encoded by B3GNT2. PMID 12855703.
- UDP-D-galactose(2-) + nLc5Cer → H+ + UDP(3-) + i-antigen in the Golgi apparatus. UDP-GlcNAc:betaGal beta-1,3-N-acetylglucosaminyltransferase 3, Golgi apparatus, encoded by B3GNT3. PMID 10072769.
- UDP-N-acetyl-alpha-D-glucosamine(2-) + i-antigen → H+ + UDP(3-) + nLc7Cer in the Golgi apparatus. UDP-GlcNAc:betaGal beta-1,3-N-acetylglucosaminyltransferase 1, encoded by (B3GNT2) or (B3GNT2). PMID 12855703.
- UDP-D-galactose(2-) + nLc7Cer → H+ + UDP(3-) + nLc8Cer in the Golgi apparatus. UDP-GlcNAc:betaGal beta-1,3-N-acetylglucosaminyltransferase 3, Golgi apparatus, encoded by B3GNT3. PMID 10072769.
- nLc8Cer + GDP-L-fucose(2-) → H+ + GDP(3-) + (Gal)4 (Glc)1 (GlcNAc)3 (LFuc)1 (Cer)1 in the Golgi apparatus. Alpha-(1,3)-fucosyltransferase (EC 2.4.1.152), encoded by FUT9. PMID 10386598.
- GDP-L-fucose(2-) + (Gal)4 (Glc)1 (GlcNAc)3 (LFuc)1 (Cer)1 → H+ + GDP(3-) + (Gal)4 (Glc)1 (GlcNAc)3 (LFuc)2 (Cer)1 in the Golgi apparatus. Alpha-(1,3)-fucosyltransferase (EC 2.4.1.152), encoded by FUT9. PMID 10386598.
- GDP-L-fucose(2-) + (Gal)4 (Glc)1 (GlcNAc)3 (LFuc)2 (Cer)1 → H+ + GDP(3-) + (Gal)4 (Glc)1 (GlcNAc)3 (LFuc)3 (Cer)1 in the Golgi apparatus. Alpha-(1,3)-fucosyltransferase (EC 2.4.1.152), encoded by FUT9. PMID 10386598.
- i-antigen + GDP-L-fucose(2-) → H+ + VI2Fuc-nLc6 + GDP(3-) in the Golgi apparatus. Galactoside 2-alpha-L-fucosyltransferase 1 (EC 2.4.1.69), encoded by FUT1. PMID 2118655.
- UDP-N-acetyl-D-galactosamine(2-) + VI2Fuc-nLc6 → H+ + UDP(3-) + (Gal)3 (GalNAc)1 (Glc)1 (GlcNAc)2 (LFuc)1 (Cer)1 in the Golgi apparatus. ABO blood group (transferase A, alpha 1-3-N-acetylgalactosaminyltransferase; transferase B, alpha 1-3-galactosyltransferase), encoded by ABO. PMID 11421346, 12198488, 2121736.
- UDP-D-galactose(2-) + (Gal)3 (GalNAc)1 (Glc)1 (GlcNAc)2 (LFuc)1 (Cer)1 → H+ + UDP(3-) + (Gal)4 (GalNAc)1 (Glc)1 (GlcNAc)2 (LFuc)1 (Cer)1 in the Golgi apparatus. UDP-GlcNAc:betaGal beta-1,3-N-acetylglucosaminyltransferase 3, Golgi apparatus, encoded by B3GNT3. PMID 10072769.
- (Gal)4 (GalNAc)1 (Glc)1 (GlcNAc)2 (LFuc)1 (Cer)1 + GDP-L-fucose(2-) → H+ + (Gal)4 (GalNAc)1 (Glc)1 (GlcNAc)2 (LFuc)2 (Cer)1 + GDP(3-) in the Golgi apparatus. Galactoside 2-alpha-L-fucosyltransferase 1 (EC 2.4.1.69), encoded by FUT1. PMID 2118655.
- UDP-N-acetyl-D-galactosamine(2-) + (Gal)4 (GalNAc)1 (Glc)1 (GlcNAc)2 (LFuc)2 (Cer)1 → H+ + UDP(3-) + Type IIIAb in the Golgi apparatus. ABO blood group (transferase A, alpha 1-3-N-acetylgalactosaminyltransferase; transferase B, alpha 1-3-galactosyltransferase), encoded by ABO. PMID 11421346, 12198488, 2121736.
- UDP-D-galactose(2-) + VI2Fuc-nLc6 → H+ + UDP(3-) + (Gal)4 (Glc)1 (GlcNAc)2 (LFuc)1 (Cer)1 in the Golgi apparatus. ABO blood group (transferase A, alpha 1-3-N-acetylgalactosaminyltransferase; transferase B, alpha 1-3-galactosyltransferase), encoded by ABO. PMID 11421346, 12198488, 2121736.
- VI2Fuc-nLc6 + GDP-L-fucose(2-) → H+ + GDP(3-) + (Gal)3 (Glc)1 (GlcNAc)2 (LFuc)2 (Cer)1 in the Golgi apparatus. Alpha-(1,3)-fucosyltransferase (EC 2.4.1.152), encoded by FUT9. PMID 10386598.
- GDP-L-fucose(2-) + (Gal)3 (Glc)1 (GlcNAc)2 (LFuc)2 (Cer)1 → H+ + GDP(3-) + (Gal)3 (Glc)1 (GlcNAc)2 (LFuc)3 (Cer)1 in the Golgi apparatus. Alpha-(1,3)-fucosyltransferase (EC 2.4.1.152), encoded by FUT9. PMID 10386598.
- i-antigen + GDP-L-fucose(2-) → H+ + GDP(3-) + V3Fuc-nLc6Cer in the Golgi apparatus. Alpha-(1,3)-fucosyltransferase (EC 2.4.1.152), encoded by FUT9. PMID 10386598.
- GDP-L-fucose(2-) + V3Fuc-nLc6Cer → H+ + GDP(3-) + V3Fuc,III3Fuc-nLc6Cer in the Golgi apparatus. Alpha-(1,3)-fucosyltransferase (EC 2.4.1.152), encoded by FUT9. PMID 10386598.
- i-antigen + GDP-L-fucose(2-) → H+ + GDP(3-) + III3Fuc-nLc6Cer in the Golgi apparatus. Alpha-(1,3)-fucosyltransferase (EC 2.4.1.152), encoded by FUT9. PMID 10386598.
- UDP-N-acetyl-alpha-D-glucosamine(2-) + i-antigen → H+ + UDP(3-) + (Gal)3 (Glc)1 (GlcNAc)3 (Cer)1 in the Golgi apparatus. N-acetyllactosaminide beta-1,6-N-acetylglucosaminyl-transferase (EC 2.4.1.150), encoded by GCNT2. PMID 15161861, 8449405.
- UDP-D-galactose(2-) + (Gal)3 (Glc)1 (GlcNAc)3 (Cer)1 → H+ + UDP(3-) + I-antigen in the Golgi apparatus. UDP-GlcNAc:betaGal beta-1,3-N-acetylglucosaminyltransferase 3, Golgi apparatus, encoded by B3GNT3. PMID 10072769.
- I-antigen + 2 GDP-L-fucose(2-) → 2 H+ + (Gal)4 (Glc)1 (GlcNAc)3 (LFuc)2 (Cer)1 + 2 GDP(3-) in the Golgi apparatus. Galactoside 2-alpha-L-fucosyltransferase 1 (EC 2.4.1.69), encoded by FUT1. PMID 2118655.
- 2 UDP-D-galactose(2-) + (Gal)4 (Glc)1 (GlcNAc)3 (LFuc)2 (Cer)1 → 2 H+ + 2 UDP(3-) + (Gal)6 (Glc)1 (GlcNAc)3 (LFuc)2 (Cer)1 in the Golgi apparatus. ABO blood group (transferase A, alpha 1-3-N-acetylgalactosaminyltransferase; transferase B, alpha 1-3-galactosyltransferase), encoded by ABO. PMID 11421346, 12198488, 2121736.
- i-antigen + CMP-N-acetyl-beta-neuraminate(2-) → H+ + VI3NeuAc-nLc6Cer + CMP(2-) in the Golgi apparatus. Type 2 lactosamine alpha-2,3-sialyltransferase, encoded by ST3GAL6. PMID 10206952.
- Lactoneotetraosylceramide + GDP-L-fucose(2-) → H+ + Type IIH glycolipid + GDP(3-) in the Golgi apparatus. Galactoside 2-alpha-L-fucosyltransferase 1 (EC 2.4.1.69), encoded by FUT1. PMID 2118655.
- UDP-D-galactose(2-) + Type IIH glycolipid → H+ + UDP(3-) + (Gal)3 (Glc)1 (GlcNAc)1 (LFuc)1 (Cer)1 in the Golgi apparatus. ABO blood group (transferase A, alpha 1-3-N-acetylgalactosaminyltransferase; transferase B, alpha 1-3-galactosyltransferase), encoded by ABO. PMID 11421346, 12198488, 2121736.
- UDP-N-acetyl-D-galactosamine(2-) + Type IIH glycolipid → H+ + UDP(3-) + (Gal)2 (GalNAc)1 (Glc)1 (GlcNAc)1 (LFuc)1 (Cer)1 in the Golgi apparatus. ABO blood group (transferase A, alpha 1-3-N-acetylgalactosaminyltransferase; transferase B, alpha 1-3-galactosyltransferase), encoded by ABO. PMID 11421346, 12198488, 2121736.
- UDP-D-galactose(2-) + (Gal)2 (GalNAc)1 (Glc)1 (GlcNAc)1 (LFuc)1 (Cer)1 → H+ + UDP(3-) + (Gal)3 (GalNAc)1 (Glc)1 (GlcNAc)1 (LFuc)1 (Cer)1 in the Golgi apparatus. UDP-GlcNAc:betaGal beta-1,3-N-acetylglucosaminyltransferase 3, Golgi apparatus, encoded by B3GNT3. PMID 10072769.
- (Gal)3 (GalNAc)1 (Glc)1 (GlcNAc)1 (LFuc)1 (Cer)1 + GDP-L-fucose(2-) → H+ + Type IIIH glycolipid + GDP(3-) in the Golgi apparatus. Galactoside 2-alpha-L-fucosyltransferase 1 (EC 2.4.1.69), encoded by FUT1. PMID 2118655.
- UDP-N-acetyl-D-galactosamine(2-) + Type IIIH glycolipid → H+ + UDP(3-) + Type IIIA glycolipid in the Golgi apparatus. ABO blood group (transferase A, alpha 1-3-N-acetylgalactosaminyltransferase; transferase B, alpha 1-3-galactosyltransferase), encoded by ABO. PMID 11421346, 12198488, 2121736.
- Type IIH glycolipid + GDP-L-fucose(2-) → H+ + GDP(3-) + Ley glycolipid in the Golgi apparatus. Alpha-(1,3)-fucosyltransferase (EC 2.4.1.152), encoded by FUT9. PMID 10386598.
- Lactoneotetraosylceramide + GDP-L-fucose(2-) → H+ + GDP(3-) + Lacto-N-fucopentaosyl III ceramide in the Golgi apparatus. Alpha-(1,3)-fucosyltransferase (EC 2.4.1.152), encoded by FUT9. PMID 10386598.
- Lactoneotetraosylceramide + CMP-N-acetyl-beta-neuraminate(2-) → H+ + CMP(2-) + Sialyl-3-paragloboside in the Golgi apparatus. Type 2 lactosamine alpha-2,3-sialyltransferase (EC 2.4.99.10), encoded by ST3GAL6. PMID 10206952.
- GDP-L-fucose(2-) + Sialyl-3-paragloboside → H+ + GDP(3-) + IV3-a-NeuAc,III3-a-Fuc-nLc4Cer in the Golgi apparatus. Alpha-(1,3)-fucosyltransferase (EC 2.4.1.152), encoded by FUT9. PMID 10386598.
- CMP-N-acetyl-beta-neuraminate(2-) + Sialyl-3-paragloboside → H+ + 3',8'-LD1 + CMP(2-) in the Golgi apparatus. Alpha-2,8-sialyltransferase 8E (EC 2.4.99.8), encoded by ST8SIA5. PMID 9199191.